m9-EX_sbt__D_e:10.0-EX_arg__L_e:10.0Context_Model (extrevaro/e-merlin): Transport, Outer Membrane
Organism: Escherichia coli str. K-12 substr. MG1655
17 reactions and 13 genes.
The model file names no subsystems; reactions are grouped by the subsystem or pathway that their identifiers have in BiGG, VMH, KEGG or MetaCyc, so a group may be only a fragment of its pathway.

1. 1,4-alpha-D-glucan transport via diffusion (extracellular to periplasm) irreversible, EC 2.4.1.161
   1,4-alpha-D-glucan [extracellular space] -> 1,4-alpha-D-glucan [periplasm]
   Genes: lamB [b4036]

2. N-acetylneuraminate transport via diffusion (extracellular to periplasm)
   N-Acetylneuraminate [extracellular space] <-> N-Acetylneuraminate [periplasm]
   Genes: ompF [b0929] or ompC [b2215] or nanC [b4311]

3. Cob(1)alamin transport via ton system (extermal)
   Cob(I)alamin [extracellular space] + H+ [periplasm] -> H+ [cytosol] + Cob(I)alamin [periplasm]
   Genes: tonB [b1252] and exbD [b3005] and exbB [b3006] and btuB [b3966]

4. Copper transport out via proton antiport
   Cu+ [cytosol] + H+ [extracellular space] -> H+ [cytosol] + Cu+ [extracellular space]
   Genes: cusC [b0572] and cusF [b0573] and cusB [b0574] and cusA [b0575]

5. Fatty acid (dodecanoate) transport via facilitated irreversible diffusion (extracellular to periplasm)
   Dodecanoate (n-C12:0) [extracellular space] -> Dodecanoate (n-C12:0) [periplasm]
   Genes: fadL [b2344]

6. Glucose transport via diffusion (extracellular to periplasm)
   D-Glucose [extracellular space] -> D-Glucose [periplasm]
   Genes: lamB [b4036]

7. Hexadecanoate transport via facilitated irreversible diffusion (extracellular to periplasm)
   Hexadecanoate (n-C16:0) [extracellular space] -> Hexadecanoate (n-C16:0) [periplasm]
   Genes: fadL [b2344]

8. Hexadecenoate transport via facilitated irreversible diffusion (extracellular to periplasm)
   Hexadecenoate (n-C16:1) [extracellular space] -> Hexadecenoate (n-C16:1) [periplasm]
   Genes: fadL [b2344]

9. Maltohexaose transport via diffusion (extracellular to periplasm) irreversible
   Maltohexaose [extracellular space] -> Maltohexaose [periplasm]
   Genes: lamB [b4036]

10. MaltopentaoseMaltotriose transport via diffusion (extracellular to periplasm) irreversible
   Maltopentaose [extracellular space] -> Maltopentaose [periplasm]
   Genes: lamB [b4036]

11. Maltotriose transport via diffusion (extracellular to periplasm) irreversible
   Maltotriose C18H32O16 [extracellular space] -> Maltotriose C18H32O16 [periplasm]
   Genes: lamB [b4036]

12. MaltotetraoseMaltotriose transport via diffusion (extracellular to periplasm) irreversible
   Maltotetraose [extracellular space] -> Maltotetraose [periplasm]
   Genes: lamB [b4036]

13. MaltoseMaltotriose transport via diffusion (extracellular to periplasm) irreversible
   Maltose C12H22O11 [extracellular space] -> Maltose C12H22O11 [periplasm]
   Genes: lamB [b4036]

14. Octadecanoate transport via facilitated irreversible diffusion (extracellular to periplasm)
   Octadecanoate (n-C18:0) [extracellular space] -> Octadecanoate (n-C18:0) [periplasm]
   Genes: fadL [b2344]

15. Octadecenoate (n-C18:1) transport via facilitated irreversible diffusion (extracellular to periplasm)
   Octadecenoate (n-C18:1) [extracellular space] -> Octadecenoate (n-C18:1) [periplasm]
   Genes: fadL [b2344]

16. Tetradecanoate transport via facilitated irreversible diffusion (extracellular to periplasm)
   Tetradecanoate (n-C14:0) [extracellular space] -> Tetradecanoate (n-C14:0) [periplasm]
   Genes: fadL [b2344]

17. Tetradecenoate transport via facilitated irreversible diffusion (extracellular to periplasm)
   Tetradecenoate (n-C14:1) [extracellular space] -> Tetradecenoate (n-C14:1) [periplasm]
   Genes: fadL [b2344]